Pathway: Base excision repair - Wolbachia endosymbiont of Oryzaephilus surinamensis
KEGG pathway ssiv03410
Organism: Wolbachia endosymbiont of Oryzaephilus surinamensis (Prokaryotes > Bacteria > Alphaproteobacteria > Wolbachia)
Projected from a reference pathway through KEGG orthologs, so not all of it need apply to this organism.
Class: Genetic Information Processing > Replication and repair

Base excision repair (BER) is the predominant DNA damage repair pathway for the processing of small base lesions, derived from oxidation and alkylation damages. BER is normally defined as DNA repair initiated by lesion-specific DNA glycosylases and completed by either of the two sub-pathways: short-patch BER where only one nucleotide is replaced and long-patch BER where 2-13 nucleotides are replaced. Each sub-pathway of BER relies on the formation of protein complexes that assemble at the site of the DNA lesion and facilitate repair in a coordinated fashion. This process of complex formation appears to provide an increase in specificity and efficiency to the BER pathway, thereby facilitating the maintenance of genome integrity by preventing the accumulation of highly toxic repair intermediates.

Genes
nth (MJ631_00045): endonuclease III [K10773; EC 3.2.2.-, 4.2.99.18]
MJ631_05675: DNA-3-methyladenine glycosylase [K03652; EC 3.2.2.21]
mutM (MJ631_05605): bifunctional DNA-formamidopyrimidine glycosylase/DNA-(apurinic or apyrimidinic site) lyase [K10563; EC 3.2.2.23, 4.2.99.18]
MJ631_05100: uracil-DNA glycosylase [K21929; EC 3.2.2.27]
MJ631_04380: exodeoxyribonuclease III [K01142; EC 3.1.11.2]
recJ (MJ631_06575): single-stranded-DNA-specific exonuclease RecJ [K07462; EC 3.1.-.-]
ligA (MJ631_00420): NAD-dependent DNA ligase LigA [K01972; EC 6.5.1.2]
